Halo_GEM_v2 (Halo-GEM): Arginine and proline metabolism
Organism: an organism that the file does not name
8 reactions and 7 genes.

reaction | equation | compartment | EC | gene rule | PMID
R01246: L-proline:NAD+ 2-oxidoreductase | 1-pyrroline-2-carboxylate + NADH + H+ => NAD+ + L-Proline | cytosol | 1.5.1.1, 1.5.1.49 | TD01GL000677 | -
R01248: L-Proline:NAD+ 5-oxidoreductase | NAD+ + L-Proline <=> 1-Pyrroline-5-carboxylate + NADH + H+ | cytosol | 1.5.1.2 | TD01GL000386 | -
R03291: trans-4-Hydroxy-L-proline:NAD+ 5-oxidoreductase | Hydroxyproline + NAD+ <=> NADH + H+ + (3R,5S)-3-hydroxy-1-pyrroline-5-carboxylate | cytosol | 1.5.1.2 | TD01GL000386 | -
R03293: trans-4-Hydroxy-L-proline:NADP+ 5-oxidoreductase | Hydroxyproline + NADP+ <=> NADPH + H+ + (3R,5S)-3-hydroxy-1-pyrroline-5-carboxylate | cytosol | 1.5.1.2 | TD01GL000386 | -
R04445: L-1-pyrroline-3-hydroxy-5-carboxylate:NADP+ oxidoreductase | 2 H2O + NADP+ + (3R,5S)-3-hydroxy-1-pyrroline-5-carboxylate <=> erythro-4-hydroxy-L-glutamate + NADPH + H+ | cytosol | 1.2.1.88 | TD01GL001349 or TD01GL001351 | -
R05051: L-erythro-4-Hydroxyglutamate:NAD+ oxidoreductase | H2O + L-4-hydroxyglutamate semialdehyde + NAD+ => erythro-4-hydroxy-L-glutamate + NADH + H+ | cytosol | 1.2.1.88 | TD01GL001349 or TD01GL001351 | -
R07417: 4-(gamma-L-glutamylamino)butanal:NAD+ oxidoreductase | H2O + Gamma-glutamyl-gamma-butyraldehyde + NAD+ <=> Gamma-glutamyl-gamma aminobutyric acid + NADH + H+ | cytosol | 1.2.1.99 | TD01GL003376 or TD01GL003388 | -
R11428: cis-4-hydroxy-D-proline:acceptor oxidoreductase | Acceptor + (4R)-4-hydroxy-D-proline => Reduced acceptor + 1-pyrroline-4-hydroxy-2-carboxylate | cytosol | 1.5.99.- | TD01GL000331 | -